28117.0 (lanl/friendlyNets): Alanine, aspartate and glutamate metabolism
Organism: Alistipes putredinis
8 reactions and 9 genes.
The model file names no subsystems; reactions are grouped by the subsystem or pathway that their identifiers have in BiGG, VMH, KEGG or MetaCyc, so a group may be only a fragment of its pathway.

reaction | equation | compartment | EC | gene rule | PMID
rxn00113_c0: Carbon-dioxide:ammonia ligase (ADP-forming,carbamate-phosphorylating) | H2O + 2 ATP + CO2 + NH3 → Carbamoylphosphate + 2 ADP + Phosphate + 3 H+ | cytosol | 6.3.4.16, 6.3.4.16- | UKI39813.1 | -
rxn00278_c0: L-Alanine:NAD+ oxidoreductase (deaminating) | H2O + NAD + L-Alanine ⇌ NADH + NH3 + Pyruvate + H+ | cytosol | 1.4.1.1 | UKI40088.1 | -
rxn00347_c0: L-Aspartate ammonia-lyase | NH3 + Fumarate → L-Aspartate | cytosol | 3.5.1.38, 4.3.1.1 | - | -
rxn00262_c0: L-Aspartic acid:oxygen oxidoreductase (deaminating) | O2 + L-Aspartate + H2O → NH3 + H2O2 + Oxaloacetate | cytosol | 1.4.3.16, 1.4.3.2 | UKI38779.1 | -
rxn00189_c0: L-Glutamine amidohydrolase | H2O + L-Glutamine → NH3 + L-Glutamate | cytosol | 3.5.1.2, 3.5.1.38, 6.3.5.4 | UKI39441.1 or UKI39915.1 or UKI40139.1 | -
rxn00184_c0: L-Glutamate:NADP+ oxidoreductase (deaminating) | H2O + NADP + L-Glutamate ⇌ NADPH + NH3 + 2-Oxoglutarate + H+ | cytosol | 1.4.1.3, 1.4.1.4 | UKI39328.1 or UKI39613.1 or UKI39418.1 | -
rxn00085_c0: L-Glutamate:NADP+ oxidoreductase (transaminating) | NADP + 2 L-Glutamate ⇌ NADPH + 2-Oxoglutarate + L-Glutamine + H+ | cytosol | 1.4.1.13 | UKI39418.1 | -
rxn15064_c0: L-glutamine:D-fructose-6-phosphate isomerase (deaminating) | L-Glutamine + 6-O-phosphonato-beta-D-fructofuranose → L-Glutamate + D-Glucosamine phosphate | cytosol | 2.6.1.16 | - | -

Genes: UKI38779.1, UKI39813.1, UKI39441.1, UKI39915.1, UKI40139.1, UKI39328.1, UKI39613.1, UKI39418.1, UKI40088.1